Organism: Mus musculus
Category: Metabolite Pathway / Metabolic

Description
A triglyceride (TG, triacylglycerol, TAG, or triacylglyceride) is an ester derived from glycerol and three fatty acids. Triglycerides are the main constituents of body fat in humans and other animals, as well as vegetable fat. They are also present in the blood to enable the bidirectional transference of adipose fat and blood glucose from the liver, and are a major component of human skin oils. (Wikipedia) De novo biosynthesis of triglycerides is also known as the phosphatidic acid pathway, and it is mainly associated with the liver and adipose tissue. All membrane-localized enzymes are coloured dark green in the image. First, dihydroxyacetone phosphate (or glycerone phosphate) from glycolysis is used by the cytosolic enzyme glycerol-3-phosphate dehydrogenase [NAD(+)] to synthesize sn-glycerol 3-phosphate. Second, the mitochondrial outer membrane enzyme glycerol-3-phosphate acyltransferase esterifies an acyl-group to the sn-1 position of sn-glycerol 3-phosphate to form 1-acyl-sn-glycerol 3-phosphate (lysophosphatidic acid or LPA). The next three steps are localized to the endoplasmic reticulum membrane. The enzyme 1-acyl-sn-glycerol-3-phosphate acyltransferase converts LPA into phosphatidic acid (1,2-diacyl-sn-glycerol 3-phosphate) by esterifying an acyl-group to the sn-2 position of the glycerol backbone. Next, magnesium-dependent phosphatidate phosphatase catalyzes the conversion of phosphatidic acid into diacylglycerol. Last, the enzyme diacylglycerol O-acyltransferase synthesizes triacylglycerol from diacylglycerol and a fatty acyl-CoA.

Proteins
Glycerol-3-phosphate dehydrogenase [NAD(+)], cytoplasmic (Gpd1, P13707)

Metabolites
Coenzyme A; DG(22:0/15:0/0:0); Dihydroxyacetone phosphate; Docosanoyl-CoA; Glycerol 3-phosphate; Hydrogen Ion; LysoPA(22:0/0:0); NAD; NADH; Nervonoyl-CoA; PA(22:0/15:0); Pentadecanoyl-CoA; Phosphate; TG(22:0/15:0/24:1(15Z)); Water

Reactions among these elements
1. Dihydroxyacetone phosphate + NADH => Glycerol 3-phosphate + NAD; catalyst: Glycerol-3-phosphate dehydrogenase [NAD(+)], cytoplasmic (Gpd1)
2. Docosanoyl-CoA + Glycerol 3-phosphate => Coenzyme A + LysoPA(22:0/0:0); catalyst: Glycerol-3-phosphate acyltransferase (Gpam)
3. LysoPA(22:0/0:0) + Pentadecanoyl-CoA => Coenzyme A + PA(22:0/15:0); catalyst: 1-Acyl-sn-glycerol-3-phosphate acyltransferase (Agpat2)
4. PA(22:0/15:0) + Water => DG(22:0/15:0/0:0) + Phosphate; catalyst: Phosphatidate phosphatase (Lpin1)
5. DG(22:0/15:0/0:0) + Nervonoyl-CoA => TG(22:0/15:0/24:1(15Z)) + Coenzyme A; catalyst: Diacylglycerol O-acyltransferase

References
PMID 3027100, PMID 3755721, PMID 3015943, PMID 1721057, PMID 16682971, PMID 16141072, PMID 9299423, PMID 14656967, PMID 15367102, PMID 11792863, PMID 11138012, PMID 9789033

Pathway: De Novo Triacylglycerol Biosynthesis TG(22:0/15:0/24:1(15Z)) (SMP0133911)